De Novo Triacylglycerol Biosynthesis TG(20:3(5Z,8Z,11Z)/22:2(13Z,16Z)/22:5(7Z,10Z,13Z,16Z,19Z)) (SMP0076671, PW077687)

Organism: Bos taurus
Category: Metabolite Pathway / Metabolic
Propagated by homology from SMP0023277

Reactions and transport
1. NADH + Dihydroxyacetone phosphate + Hydrogen Ion => NAD + Glycerol 3-phosphate; catalyst: Glycerol-3-phosphate dehydrogenase [NAD(+)], cytoplasmic (GPD1)
2. Meadoyl-CoA + Glycerol 3-phosphate => Coenzyme A + LPA(20:3(5Z,8Z,11Z)/0:0); catalyst: Dihydroxyacetone phosphate acyltransferase (GNPAT)
3. Transport: LPA(20:3(5Z,8Z,11Z)/0:0) [Mitochondrial Outer Membrane] => LPA(20:3(5Z,8Z,11Z)/0:0) [Endoplasmic Reticulum Membrane]
4. LPA(20:3(5Z,8Z,11Z)/0:0) + Docosadienoyl-CoA => Coenzyme A + PA(20:3(5Z,8Z,11Z)/22:2(13Z,16Z)); catalyst: 1-acyl-sn-glycerol-3-phosphate acyltransferase alpha (AGPAT1)
5. Water + PA(20:3(5Z,8Z,11Z)/22:2(13Z,16Z)) => DG(20:3(5Z,8Z,11Z)/22:2(13Z,16Z)/0:0) + Phosphate; catalyst: Lipin 1 (LPIN1)
6. Clupanodonoyl-CoA + DG(20:3(5Z,8Z,11Z)/22:2(13Z,16Z)/0:0) => Coenzyme A + TG(20:3(5Z,8Z,11Z)/22:2(13Z,16Z)/22:5(7Z,10Z,13Z,16Z,19Z)); catalyst: Diacylglycerol O-acyltransferase 1 (DGAT1)

Linked pathways
Glycolysis via Dihydroxyacetone phosphate

Proteins
Glycerol-3-phosphate dehydrogenase [NAD(+)], cytoplasmic (GPD1, Q5EA88); Dihydroxyacetone phosphate acyltransferase (GNPAT, A4IF87); Lipin 1 (LPIN1, E1BPE8); Diacylglycerol O-acyltransferase 1 (DGAT1, Q8MK44); 1-acyl-sn-glycerol-3-phosphate acyltransferase alpha (AGPAT1, Q95JH2)

Metabolites
Clupanodonoyl-CoA; Coenzyme A; DG(20:3(5Z,8Z,11Z)/22:2(13Z,16Z)/0:0); Dihydroxyacetone phosphate; Docosadienoyl-CoA; Glycerol 3-phosphate; Hydrogen Ion; LPA(20:3(5Z,8Z,11Z)/0:0); Meadoyl-CoA; NAD; NADH; PA(20:3(5Z,8Z,11Z)/22:2(13Z,16Z)); Phosphate; TG(20:3(5Z,8Z,11Z)/22:2(13Z,16Z)/22:5(7Z,10Z,13Z,16Z,19Z)); Water

Summary
A triglyceride (TG, triacylglycerol, TAG, or triacylglyceride) is an ester derived from glycerol and three fatty acids. Triglycerides are the main constituents of body fat in humans and other animals, as well as vegetable fat. They are also present in the blood to enable the bidirectional transference of adipose fat and blood glucose from the liver, and are a major component of human skin oils (Wikipedia). De novo biosynthesis of triglycerides is also known as the phosphatidic acid pathway, and it is mainly associated with the liver and adipose tissue. All membrane-localized enzymes are coloured dark green in the image. First, dihydroxyacetone phosphate (or glycerone phosphate) from glycolysis is used by the cytosolic enzyme glycerol-3-phosphate dehydrogenase [NAD(+)] to synthesize sn-glycerol 3-phosphate. Second, the mitochondrial outer membrane enzyme glycerol-3-phosphate acyltransferase esterifies an acyl-group to the sn-1 position of sn-glycerol 3-phosphate to form 1-acyl-sn-glycerol 3-phosphate (lysophosphatidic acid or LPA). The next three steps are localized to the endoplasmic reticulum membrane. The enzyme 1-acyl-sn-glycerol-3-phosphate acyltransferase converts LPA into phosphatidic acid (1,2-diacyl-sn-glycerol 3-phosphate) by esterifying an acyl-group to the sn-2 position of the glycerol backbone. Next, magnesium-dependent phosphatidate phosphatase catalyzes the conversion of phosphatidic acid into diacylglycerol. Last, the enzyme diacylglycerol O-acyltransferase synthesizes triacylglycerol from diacylglycerol and a fatty acyl-CoA.

References
PMID 8944226, PMID 16305752, PMID 11860120, PMID 19393038, PMID 11827942, PMID 12077321